C_acetobutylicum (DriesClose/Validation-PaRMMoSaHN): melatonin degradation I
Organism: an organism or community that the file does not name
21 reactions and 2 genes.

1. UDPglucuronate beta-D-glucuronosyltransferase(acceptor-unspecific) (rxn01697_c0), EC 2.4.1.17
   Estrone + UDPglucuronate ⇌ UDP + Estrone glucuronide  (cytosol)
   Genes: BCPNCO_13920 or BCPNCO_19340

2. UDPglucuronate beta-D-glucuronosyltransferase(acceptor-unspecific) (rxn01721_c0), EC 2.4.1.17
   2 H+ + 2 UDPglucuronate + Bilirubin → 2 UDP + Bilirubin-bisglucuronoside  (cytosol)
   Genes: BCPNCO_13920 or BCPNCO_19340

3. UDPglucuronate beta-D-glucuronosyltransferase(acceptor-unspecific) (rxn01795_c0), EC 2.4.1.17
   UDPglucuronate + Androsterone ⇌ UDP + Androsterone glucuronide  (cytosol)
   Genes: BCPNCO_13920 or BCPNCO_19340

4. 17beta-hydroxysteroid UDP-glucuronosyltransferase (rxn01812_c0), EC 2.4.1.17
   Testosterone + UDPglucuronate ⇌ UDP + Testosterone glucuronide  (cytosol)
   Genes: BCPNCO_13920 or BCPNCO_19340

5. rxn02078 (rxn02078_c0), EC 2.4.1.17
   H+ + Tretin M + UDPglucuronate → UDP + Retinoyl glucuronide  (cytosol)
   Genes: BCPNCO_13920 or BCPNCO_19340

6. UDPglucuronate beta-D-glucuronosyltransferase(acceptor-unspecific) (rxn02217_c0), EC 2.4.1.17
   Estradiol + UDPglucuronate ⇌ UDP + Estradiol-17beta 3-glucuronide  (cytosol)
   Genes: BCPNCO_13920 or BCPNCO_19340

7. UDPglucuronate beta-D-glucuronosyltransferase(acceptor-unspecific) (rxn03024_c0), EC 2.4.1.17
   UDPglucuronate + Etiocholan-3alpha-ol-17-one ⇌ UDP + Etiocholan-3alpha-ol-17-one 3-glucuronide  (cytosol)
   Genes: BCPNCO_13920 or BCPNCO_19340

8. UDPglucuronate beta-D-glucuronosyltransferase(acceptor-unspecific) (rxn03025_c0), EC 2.4.1.17
   UDPglucuronate + 2-Methoxyestrone ⇌ UDP + 2-Methoxyestrone 3-glucuronide  (cytosol)
   Genes: BCPNCO_13920 or BCPNCO_19340

9. UDPglucuronate beta-D-glucuronosyltransferase(acceptor-unspecific) (rxn03026_c0), EC 2.4.1.17
   UDPglucuronate + 2-Methoxyestradiol-17beta ⇌ UDP + 2-Methoxy-estradiol-17beta 3-glucuronide  (cytosol)
   Genes: BCPNCO_13920 or BCPNCO_19340

10. UDPglucuronate beta-D-glucuronosyltransferase(acceptor-unspecific) (rxn03202_c0), EC 2.4.1.17
   UDPglucuronate + Estriol ⇌ UDP + 16-Glucuronide-estriol  (cytosol)
   Genes: BCPNCO_13920 or BCPNCO_19340

11. UDP-glucuronate beta-D-glucuronosyltransferase (rxn04909_c0), EC 2.4.1.17
   UDPglucuronate + Trichloroethanol ⇌ UDP + Urochloralic acid  (cytosol)
   Genes: BCPNCO_13920 or BCPNCO_19340

12. 3'-Phosphoadenylylsulfate:phenol sulfotransferase (rxn05946_c0), EC 2.8.2.1
   3-phosphoadenylylsulfate + Phenol → H+ + Adenosine 3-5-bisphosphate + Arylsulfate  (cytosol)

13. rxn11787 (rxn11787_c0), EC 2.4.1.17
   UDPglucuronate + SN-38 ⇌ UDP + SN-38G  (cytosol)
   Genes: BCPNCO_13920 or BCPNCO_19340

14. rxn11789 (rxn11789_c0), EC 2.4.1.17
   UDPglucuronate + Codeine ⇌ UDP + Codeine-6-glucuronide  (cytosol)
   Genes: BCPNCO_13920 or BCPNCO_19340

15. rxn11790 (rxn11790_c0), EC 2.4.1.17
   UDPglucuronate + Morphine ⇌ UDP + Morphine-3-glucuronide  (cytosol)
   Genes: BCPNCO_13920 or BCPNCO_19340

16. rxn11791 (rxn11791_c0), EC 2.4.1.17
   UDPglucuronate + Morphine ⇌ UDP + Morphine-6-glucuronide  (cytosol)
   Genes: BCPNCO_13920 or BCPNCO_19340

17. UDPglucuronate beta-D-glucuronosyltransferase (acceptor-unspecific) (rxn14014_c0), EC 2.4.1.17
   UDPglucuronate + ROH ⇌ UDP + Glucuronide  (cytosol)
   Genes: BCPNCO_13920 or BCPNCO_19340

18. UDP-glucuronate glucuronohydrolase (rxn14144_c0), EC 2.4.1.17
   H2O + UDPglucuronate → UDP + Glucuronate  (cytosol)
   Genes: BCPNCO_13920 or BCPNCO_19340

19. UDP-glucuronate glucuronohydrolase (rxn15770_c0), EC 2.4.1.17
   H2O + UDPglucuronate → UDP + beta-D-Glucuronic acid  (cytosol)
   Genes: BCPNCO_13920 or BCPNCO_19340

20. R09426 (rxn16263_c0), EC 2.4.1.17
   UDPglucuronate + 4-(Methylnitrosamino)-1-(3-pyridyl)-1-butanol ⇌ UDP + 4-(Methylnitrosamino)-1-(3-pyridyl)-1-butanol glucuronide  (cytosol)
   Genes: BCPNCO_13920 or BCPNCO_19340

21. R09427 (rxn16264_c0), EC 2.4.1.17
   H+ + UDPglucuronate + 4-(Methylnitrosamino)-1-(3-pyridyl)-1-butanol ⇌ UDP + NNAL-N-glucuronide  (cytosol)
   Genes: BCPNCO_13920 or BCPNCO_19340